One subsystem of AGORA2 Escherichia coli KTE1, a genome-scale metabolic model of Escherichia coli KTE1, version 2.01: 30 reactions and 39 genes.

1. homoserine O-succinyltransferase, EC 2.3.1.46
   L-homoserine + Succinyl-CoA → Coenzyme A + O-Succinyl-L-homoserine  (cytosol)
   Genes: 1169315.3.193.peg
   MetaNetX MNXR3051

2. O-succinylhomoserine lyase reversible, EC 4.2.99.9
   L-cysteine + O-Succinyl-L-homoserine ⇌ L-cystathionine + proton + Succinate  (cytosol)
   Genes: WAS_RS10785 or WP_001309892.1
   MetaNetX MNXR15065

3. cystathionine b-lyase, EC 4.4.1.8
   L-cystathionine + Water → L-homocysteine + Ammonium + Pyruvate  (cytosol)
   Genes: 1169315.3.4152_18.peg
   MetaNetX MNXR93712

4. Adenosylhomocysteinase, EC 3.3.1.1
   S-Adenosyl-L-homocysteine + Water ⇌ Adenosine + L-homocysteine  (cytosol)
   Genes: WP_001007148.1
   MetaNetX MNXR578

5. Cystathionine Beta-Synthase, EC 4.2.1.22
   L-homocysteine + L-serine → L-cystathionine + Water  (cytosol)
   Genes: 1169315.3.3426_5.peg or 1169315.3.3432_5.peg
   Rhea 10115; KEGG R01290; MetaNetX MNXR97019

6. Methionine Synthase, EC 2.1.1.13
   5-Methyltetrahydrofolate + L-homocysteine → proton + L-methionine + 5,6,7,8-Tetrahydrofolate  (cytosol)
   Genes: 1169315.3.199.peg
   Rhea 11175; KEGG R00946; MetaNetX MNXR101481

7. Methionine Adenosyltransferase, EC 2.5.1.6
   ATP + Water + L-methionine → S-Adenosyl-L-methionine + hydrogenphosphate + Diphosphate  (cytosol)
   Genes: WAS_RS16155
   Rhea 21083; KEGG R00177; MetaNetX MNXR101407

8. Methyltransferase, EC 2.1.1.-
   5 Methyltetrahydropteroyltri L glutamate + S-Adenosyl-L-homocysteine + proton ⇌ S-Adenosyl-L-methionine + Tetrahydropteroyltri L glutamate  (cytosol)
   Genes: WAS_RS11320 or WP_000153949.1
   MetaNetX MNXR29256

9. S-adenosyl-L-methionine:(S)-coclaurine-N-methyltransferase
   S-Adenosyl-L-methionine + (S)-Coclaurine ⇌ S-Adenosyl-L-homocysteine + proton + (S)-N-Methylcoclaurine  (cytosol)
   Genes: WP_001286583.1 or WAS_RS23400

10. S-adenosylhomocysteine nucleosidase reversible, EC 3.2.2.9
   S-Adenosyl-L-homocysteine + Water ⇌ Adenine + S-Ribosyl-L-homocysteine  (cytosol)
   Genes: WAS_RS06710 and WAS_RS06710
   MetaNetX MNXR579

11. S-ribosylhomocysteine cleavage enzyme, EC 4.4.1.21
   S-Ribosyl-L-homocysteine → 4,5-dihydroxy-2,3-pentanedione + L-homocysteine  (cytosol)
   Genes: WAS_RS17505 or WP_001130211.1
   MetaNetX MNXR4623

12. 5 methyltetrahydropteroyltriglutamate homocysteine S methyltransferase, EC 2.1.1.14
   5 Methyltetrahydropteroyltri L glutamate + L-homocysteine → L-methionine + Tetrahydropteroyltri L glutamate  (cytosol)
   Genes: 1169315.3.5029_18.peg
   MetaNetX MNXR7613

13. methionine g lyase, EC 4.4.1.11
   Water + L-methionine → 2-Oxobutanoate + Methanethiol + Ammonium  (cytosol)
   Genes: WAS_RS21345
   MetaNetX MNXR83302

14. O-succinylhomoserine lyase (elimination), reversible, EC 4.2.99.9
   Water + O-Succinyl-L-homoserine ⇌ 2-Oxobutanoate + proton + Ammonium + Succinate  (cytosol)
   Genes: WP_001309892.1 or WAS_RS10785
   MetaNetX MNXR84197

15. L-methionine methanethiol-lyase
   L-methionine ⇌ 2-Aminobut-2-enoate + Methanethiol  (cytosol)
   Genes: WAS_RS21345

16. L-methionine-S-oxide reductase, reversible, EC 1.8.4.13, 1.8.4.14
   L-Methionine Sulfoxide + Reduced thioredoxin ⇌ Water + L-methionine + Oxidized thioredoxin  (cytosol)
   Genes: WAS_RS08560
   MetaNetX MNXR83306

17. cysteine synthase (Thiosulfate), EC 2.5.1.47
   O-Acetyl-L-serine + Reduced thioredoxin + thiosulfate(2-) ⇌ Acetate + L-cysteine + proton + Sulfite + Oxidized thioredoxin  (cytosol)
   Genes: WAS_RS18790
   MetaNetX MNXR82091

18. Cysteine Desulfhydrase, EC 4.4.1.1
   L-cysteine + Water → Hydrogen sulfide + Ammonium + Pyruvate  (cytosol)
   Genes: WP_001513444.1 or WAS_RS15495
   MetaNetX MNXR82085

19. cysteine synthase, EC 2.5.1.47
   O-Acetyl-L-serine + Hydrogen sulfide → Acetate + L-cysteine + proton  (cytosol)
   Genes: 1169315.3.3426_5.peg or 1169315.3.3432_5.peg
   MetaNetX MNXR30965

20. Cysteine Transaminase, EC 2.6.1.1, 2.6.1.3
   2-Oxoglutarate + L-cysteine ⇌ L-glutamate + 3-mercaptopyruvate  (cytosol)
   Genes: WP_000612044.1
   KEGG R00896; MetaNetX MNXR96990

21. 2-keto-4-methylthiobutyrate transamination, EC 2.6.1.5, 2.6.1.57
   2-keto-4-methylthiobutyrate + L-glutamate → 2-Oxoglutarate + L-methionine  (cytosol)
   Genes: WAS_RS04095
   KEGG R07396; MetaNetX MNXR95923

22. 3-Mercaptopyruvate:Cyanide Sulfurtransferase, EC 2.8.1.2
   3-mercaptopyruvate + Sulfite → Pyruvate + thiosulfate(2-)  (cytosol)
   Genes: WAS_RS03010 or WP_000951213.1
   Rhea 21743; KEGG R03105

23. 3-sulfolactate bisulfite-lyase
   3-Sulfolactate ⇌ proton + Pyruvate + Sulfite  (cytosol)
   Genes: WP_001237796.1 or WAS_RS22670

24. 3-Mercaptolactate:NAD+ Oxidoreductase, EC 1.1.1.27
   3-Mercaptolactate + Nicotinamide adenine dinucleotide ⇌ proton + 3-mercaptopyruvate + Nicotinamide adenine dinucleotide - reduced  (cytosol)
   Genes: WAS_RS12485
   MetaNetX MNXR69411

25. 3-Mercaptopyruvate Sulfurtransferase, EC 2.8.1.2
   hydrogen cyanide + 3-mercaptopyruvate → proton + Pyruvate + thiocyanate  (cytosol)
   Genes: WAS_RS03010 or WP_000951213.1
   KEGG R03106; MetaNetX MNXR101422

26. O-Acetyl-L-homoserine succinate-lyase (adding cysteine), EC 2.5.1.48
   O-Acetyl-L-homoserine + L-cysteine → Acetate + L-cystathionine + proton  (cytosol)
   Genes: 1169315.3.5145.peg
   MetaNetX MNXR79604

27. S-adenosyl-L-methionine:S-adenosyl-L-methionine 3-amino-3-carboxypropyltransferase
   3 S-Adenosyl-L-methionine ⇌ 3 5-Methylthioadenosine + 4 proton + Nicotianamine  (cytosol)
   Genes: WAS_RS18790

28. RE3009C
   Phosphoadenosine phosphosulfate + Reduced thioredoxin → 2 proton + adenosine 3,5-bismonophosphate(4-) + Sulfite + Oxidized thioredoxin  (cytosol)
   Genes: (unknown gene and WAS_RS17140) or (WP_000534641.1 or WP_000213028.1 or WP_000526517.1)
   MetaNetX MNXR83571

29. Serine acetyltransferase (EC 2.3.1.30)
   Acetyl-CoA + L-serine → O-Acetyl-L-serine + Coenzyme A  (cytosol)
   Genes: 1169315.3.1053_4.peg or 1169315.3.4800_1.peg
   MetaNetX MNXR4808

30. L-Serine Ammonia-Lyase Ec:4.3.1.17
   L-serine → Ammonium + Pyruvate  (cytosol)
   Genes: (WAS_RS21860 or WAS_RS16965 or WAS_RS15000) and (WAS_RS15000 or WAS_RS16965 or WAS_RS21860)
   MetaNetX MNXR84190

Subsystem: Methionine and cysteine metabolism